One subsystem of SRR9274918.asm1 (Gibbons-Lab/2021_microbiome_course_data), a genome-scale metabolic model of an organism or community that the file does not name: 8 reactions and 3 genes.
The model file names no subsystems; reactions are grouped by the subsystem or pathway that their identifiers have in BiGG, VMH, KEGG or MetaCyc, so a group may be only a fragment of its pathway.

- 2-C-methyl-D-erythritol 2,4-cyclodiphosphate + 2 Reduced ferredoxin → 2 Oxidized ferredoxin + H2O + Hmbpp c in the cytosol. HMEDS, encoded by k141_25_55.
- 2 H+ + Hmbpp c + NADH → H2O + Isopentenyl diphosphate + NAD+ in the cytosol. HMEDR, encoded by k141_57_27.
- Farnesyl diphosphate + 7 Isopentenyl diphosphate → (E,E,E,E,E,E,E,Z,Z) Decaprenyl diphosphate + 7 Diphosphate in the cytosol. DCPDPS, no gene assigned.
- (E,E,E,E,E,E,E,Z,Z) Decaprenyl diphosphate + Isopentenyl diphosphate + H+ → Diphosphate + Undecaprenyl diphosphate in the cytosol. UDPDPS2, encoded by k141_25_58.
- Farnesyl diphosphate + 7 Isopentenyl diphosphate → All trans Decaprenyl diphosphate + 7 Diphosphate in the cytosol. Decaprenyl synthase (EC 2.5.1.91), encoded by k141_25_58.
- All trans Decaprenyl diphosphate + Isopentenyl diphosphate + H+ → Diphosphate + Undecaprenyl diphosphate in the cytosol. Undecaprenyl-diphosphate synthase, encoded by k141_25_58.
- Geranylgeranyl diphosphate + 7 Isopentenyl diphosphate + H+ → 7 Diphosphate + Undecaprenyl diphosphate in the cytosol. IPDPUDCT, encoded by k141_25_58.
- 2-C-methyl-D-erythritol 2,4-cyclodiphosphate + H+ → 1-hydroxy-2-methyl-2-(E)-butenyl 4-diphosphate + H2O in the cytosol. 2C-methyl-D-erythritol 2,4 cyclodiphosphate dehydratase, encoded by k141_25_55.

Genes: k141_25_58, k141_57_27, k141_25_55

Subsystem: Polyprenyl Metabolism